Arginine and proline metabolism in an organism or community that the file does not name
Subsystem of 1121308.8.PATRIC.KEGGprot.bhi (csbl/cdifficile_diet_interactions), a genome-scale metabolic model of an organism or community that the file does not name. It holds 24 reactions and 47 genes.
The model file names no subsystems; reactions are grouped by the subsystem or pathway that their identifiers have in BiGG, VMH, KEGG or MetaCyc, so a group may be only a fragment of its pathway.
Gene identifiers with a prefix, such as hhy:Halhy_4423, appear to be sequence matches in KEGG and can belong to other species.

1. AGMATINE-DEIMINASE-RXN, EC 3.5.3.12
   Agmatine + H2O => N-Carbamoylputrescine + NH3  (cytosol)
   Genes: hhy:Halhy_4423

2. L-erythro-4-Hydroxyglutamate:2-oxoglutarate aminotransferase, EC 2.6.1.1, 2.6.1.23
   (2S,4R)-2-amino-4-hydroxypentanedioate + 2-Oxoglutarate <=> (2R)-2-hydroxy-4-oxopentanedioate + L-Glutamate  (cytosol)
   Genes: cdf:CD630_01070 or cdf:CD630_13390 or pdc:CDIF630_03092

3. Amino-Acid N-Acetyltransferase, EC 2.3.1.1
   Acetyl-CoA + L-Glutamate => N-Acetyl-L-glutamate + CoA + H+  (cytosol)
   Genes: psyt:DSAG12_03930 or dsy:DSY1415 or mfz:AOB57_009545 or cdf:CD630_20330

4. 2-N-acetyl-L-ornithine:L-glutamate N-acetyltransferase, EC 2.3.1.35
   L-Glutamate + N-Acetylornithine <=> Ornithine + N-Acetyl-L-glutamate  (cytosol)
   Genes: cdf:CD630_20330

5. Ornithine Decarboxylase, EC 4.1.1.17
   Ornithine + H+ => CO2 + Putrescine  (cytosol)
   Genes: nsh:GXM_10276

6. Acetyl-Coa:Putrescine N-Acetyltransferase, EC 2.3.1.57
   Acetyl-CoA + Putrescine => N-Acetylputrescine + CoA + H+  (cytosol)
   Genes: bmyc:DJ92_5606 or fno:Fnod_1206 or erd:G7062_03840 or cad:Curi_c28520 or cdf:CD630_12120

7. Carbamoyl-phosphate:L-ornithine carbamoyltransferase, EC 2.1.3.3
   Ornithine + Carbamoylphosphate => Phosphate + H+ + Citrulline  (cytosol)
   Genes: csci:HDCHBGLK_00892 or cdf:CD630_20300

8. N-acetyl-L-citrulline amidohydrolase, EC 3.5.1.16
   N-Acetyl-L-citrulline + H2O <=> Acetate + Citrulline  (cytosol)
   Genes: cdc:CD196_0319

9. 2-N-acetyl-L-ornithine amidohydrolase, EC 3.5.1.14, 3.5.1.16
   N-Acetylornithine + H2O <=> Acetate + Ornithine  (cytosol)
   Genes: cdc:CD196_0319

10. L-Ornithine Ammonia-Lyase (Cyclizing; L-Proline-Forming), EC 4.3.1.12
   Ornithine => L-Proline + NH3  (cytosol)
   Genes: cdf:CD630_05440

11. Proline Racemase, EC 5.1.1.4
   L-Proline => D-Proline  (cytosol)
   Genes: apra:G3A50_21160 or cdf:CD630_32370

12. 5-Aminopentanoate:lipoate oxidoreductase (cyclizing), EC 1.21.4.1
   (R)-Lipoic acid + 5-Aminopentanoate <=> Dihydrolipoate + D-Proline  (cytosol)
   Genes: got:AXE85_08095 or cdl:CDR20291_3101 or cdf:CD630_32440 or toc:Toce_1679 or ccha:ELD05_12230 or toc:Toce_1683 or aft:BBF96_15365 or cdf:CD630_04420 or piv:NCTC13079_00347

13. 1-pyrroline-5-carboxylate reductase, EC 1.5.1.2
   NADP + L-Proline <=> 1-Pyrroline-5-carboxylate + NADPH + 2 H+  (cytosol)
   Genes: cdf:CD630_32810 or cdf:CD630_14950 or tphg:FUT81_06700 or fpla:A4U99_07255

14. 1-pyrroline-5-carboxylate reductase, EC 1.5.1.2
   NAD + L-Proline <=> NADH + 2 H+ + 1-Pyrroline-5-carboxylate  (cytosol)
   Genes: cdf:CD630_32810 or cdf:CD630_14950 or tphg:FUT81_06700 or fpla:A4U99_07255

15. 4-Guanidinobutanamide amidohydrolase, EC 3.5.1.4
   4-Guanidinobutanamide + H2O => 4-Guanidinobutanoate + NH3  (cytosol)
   Genes: vei:Veis_0353 or fbt:D770_25305 or lagg:B0E33_10030

16. Agmatinase, EC 3.5.3.11
   H2O + Agmatine => Putrescine + Urea  (cytosol)
   Genes: cdf:CD630_08910

17. rxn05124, EC 1.4.3.-, 1.4.3.M3
   gamma-L-Glutamylputrescine + H2O + O2 => gamma-glutamyl-gamma-butyraldehyde + NH3 + H2O2  (cytosol)
   Genes: bcoh:BC6307_06830 or btt:HD73_0482

18. Creatinine iminohydrolase, EC 3.5.4.1, 3.5.4.21
   Creatinine + H2O + H+ <=> N-Methylhydantoin + NH3  (cytosol)
   Genes: loki:Lokiarch_40350

19. N-Methylimidazolidine-2,4-dione amidohydrolase (ATP-hydrolysing), EC 3.5.2.14
   N-Methylhydantoin + 2 H2O + ATP => N-Carbamoylsarcosine + ADP + Phosphate + 2 H+  (cytosol)
   Genes: rhu:A3Q40_03845 or emu:EMQU_0249

20. Atp:L-Arginine Nomega-Phosphotransferase, EC 2.7.3.3
   ATP + L-Arginine <=> Phosphoarginine + ADP + H+  (cytosol)
   Genes: nsa:Nitsa_0767

21. Urea-1-carboxylate amidohydrolase, EC 3.5.1.54
   Allophanate + H2O + 3 H+ => 2 CO2 + 2 NH3  (cytosol)
   Genes: rle:pRL100433 or ndp:E2C04_14660

22. Creatinine amidohydrolase, EC 3.5.2.10
   Creatinine + H2O <=> Creatine  (cytosol)
   Genes: crs:FQB35_12790

23. N4-Acetylaminobutanal:NAD+ oxidoreductase, EC 1.2.1.3
   N4-Acetylaminobutanal + H2O + NAD <=> 4-Acetamidobutanoate + NADH + 2 H+  (cytosol)
   Genes: cdf:CD630_22060

24. 4-Aminobutyraldehyde:NAD+ oxidoreductase, EC 1.2.1.3
   4-Aminobutanal + H2O + NADP <=> NADPH + 2 H+ + GABA  (cytosol)
   Genes: cdf:CD630_22060

Genes: apra:G3A50_21160, cdf:CD630_32370, hhy:Halhy_4423, psyt:DSAG12_03930, dsy:DSY1415, mfz:AOB57_009545, cdf:CD630_20330, cdf:CD630_01070, cdf:CD630_13390, pdc:CDIF630_03092, vei:Veis_0353, fbt:D770_25305, lagg:B0E33_10030, cdf:CD630_08910, got:AXE85_08095, cdl:CDR20291_3101, cdf:CD630_32440, toc:Toce_1679, ccha:ELD05_12230, toc:Toce_1683, aft:BBF96_15365, cdf:CD630_04420, piv:NCTC13079_00347, nsh:GXM_10276, bmyc:DJ92_5606, fno:Fnod_1206, erd:G7062_03840, cad:Curi_c28520, cdf:CD630_12120, csci:HDCHBGLK_00892, cdf:CD630_20300, rhu:A3Q40_03845, emu:EMQU_0249, bcoh:BC6307_06830, btt:HD73_0482, loki:Lokiarch_40350, cdf:CD630_32810, cdf:CD630_14950, tphg:FUT81_06700, fpla:A4U99_07255, nsa:Nitsa_0767, cdc:CD196_0319, rle:pRL100433, ndp:E2C04_14660, crs:FQB35_12790, cdf:CD630_05440, cdf:CD630_22060